One subsystem of Path2Models BMID000000140943, a genome-scale metabolic model of Mycoplasma arthritidis (strain 158L3-1): 18 reactions and 17 genes.
The model assigns no subsystems; reactions are grouped by the KEGG pathway of their KEGG reaction, so a group may be only a fragment of its pathway. Arrows are two-way because the pipeline did not curate directions.

1. ethanol:NAD+ oxidoreductase, EC 1.1.1.1, 1.1.1.6, 1.1.1.71, 1.1.1.78
   H(+) + NADH(2-) + acetaldehyde <=> ethanol + NAD(+)  (intracellular)
   Genes: MARTH_orf738

2. Ethanol:NADP+ oxidoreductase, EC 1.1.1.1, 1.1.1.184, 1.1.1.191, 1.1.1.2, 1.1.1.21, 1.1.1.215, 1.1.1.263, 1.1.1.265, 1.1.1.283, 1.1.1.71, 1.1.1.72, 1.1.1.79, 1.1.1.91
   H(+) + NADPH + acetaldehyde <=> ethanol + NADP(+)  (intracellular)
   Genes: MARTH_orf738

3. ethanol:cytochrome c oxidoreductase, EC 1.1.2.8
   2 H(+) + 2 ferrocytochrome c + acetaldehyde <=> 2 ferricytochrome c + ethanol  (intracellular)
   Genes: MARTH_orf738

4. ethanol:cytochrome c oxidoreductase, EC 1.1.2.7
   2 H(+) + 2 a reduced cytochrome cL + acetaldehyde <=> ethanol + 2 Cytochrome cL  (intracellular)
   Genes: MARTH_orf738

5. D-glyceraldehyde-3-phosphate:NADP+ oxidoreductase (phosphorylating), EC 1.2.1.13, 1.2.1.59
   H(+) + 3-phosphonato-D-glyceroyl phosphate(4-) + NADPH <=> NADP(+) + D-glyceraldehyde 3-phosphate + phosphate  (intracellular)
   Genes: MARTH_orf751 or MetaCyc_GHIZ_569_MONOMER

6. D-glyceraldehyde-3-phosphate:NAD+ oxidoreductase (phosphorylating), EC 1.2.1.12, 1.2.1.13, 1.2.1.59
   H(+) + NADH(2-) + 3-phosphonato-D-glyceroyl phosphate(4-) <=> D-glyceraldehyde 3-phosphate + NAD(+) + phosphate  (intracellular)
   Genes: MARTH_orf751

7. D-glyceraldehyde-3-phosphate aldose-ketose-isomerase, EC 5.3.1.1
   glycerone phosphate <=> D-glyceraldehyde 3-phosphate  (intracellular)
   Genes: MARTH_orf397 or MetaCyc_GHIZ_318_MONOMER

8. D-glyceraldehyde 3-phosphate:NADP+ oxidoreductase, EC 1.2.1.9
   H2O + NADP(+) + D-glyceraldehyde 3-phosphate <=> 2 H(+) + 3-phospho-D-glycerate + NADPH  (intracellular)
   Genes: MetaCyc_GHIZ_569_MONOMER

9. 2-Phospho-D-glycerate 2,3-phosphomutase, EC 5.4.2.1, 5.4.2.4
   3-phospho-D-glycerate <=> 2-phospho-D-glycerate  (intracellular)
   Genes: MARTH_orf597 or MetaCyc_GHIZ_449_MONOMER

10. 2-phospho-D-glycerate hydro-lyase (phosphoenolpyruvate-forming), EC 4.2.1.11
   H2O + phosphoenolpyruvate <=> 2-phospho-D-glycerate  (intracellular)
   Genes: MARTH_orf859 or MetaCyc_GHIZ_648_MONOMER

11. ATP:3-phospho-D-glycerate 1-phosphotransferase, EC 2.7.2.3
   3-phosphonato-D-glyceroyl phosphate(4-) + ADP <=> 3-phospho-D-glycerate + ATP  (intracellular)
   Genes: MARTH_orf530 or MetaCyc_GHIZ_405_MONOMER

12. (S)-Lactate:NAD+ oxidoreductase, EC 1.1.1.27
   H(+) + NADH(2-) + pyruvate <=> (S)-lactate + NAD(+)  (intracellular)
   Genes: MARTH_orf109 or MetaCyc_GHIZ_84_MONOMER

13. alpha-D-Glucose 6-phosphate ketol-isomerase, EC 5.3.1.9
   beta-D-fructofuranose 6-phosphate(2-) <=> alpha-D-glucose 6-phosphate(2-)  (intracellular)
   Genes: MARTH_orf108 or MetaCyc_GHIZ_83_MONOMER

14. alpha-D-Glucose 6-phosphate ketol-isomerase, EC 5.1.3.15, 5.3.1.9
   alpha-D-glucose 6-phosphate(2-) <=> beta-D-glucose 6-phosphate(2-)  (intracellular)
   Genes: MARTH_orf108

15. D-glucose-6-phosphate aldose-ketose-isomerase, EC 5.3.1.9
   beta-D-fructofuranose 6-phosphate(2-) <=> beta-D-glucose 6-phosphate(2-)  (intracellular)
   Genes: MARTH_orf108 or MetaCyc_GHIZ_83_MONOMER

16. 3-phospho-D-glycerate 1,2-phosphomutase, EC 5.4.2.1, 5.4.2.4
   H(+) + 2,3-bisphosphonato-D-glycerate(5-) <=> 3-phosphonato-D-glyceroyl phosphate(4-)  (intracellular)
   Genes: MetaCyc_GHIZ_449_MONOMER

17. pyruvate:ferredoxin 2-oxidoreductase (CoA-acetylating), EC 1.2.7.-, 1.2.7.1
   H(+) + CO(2) + reduced ferredoxin + acetyl-CoA(4-) <=> CoA + oxidized ferredoxin + pyruvate  (intracellular)

18. ATP:pyruvate 2-O-phosphotransferase, EC 2.7.1.40
   pyruvate + ATP <=> H(+) + ADP + phosphoenolpyruvate  (intracellular)
   Genes: MARTH_orf034 or MetaCyc_GHIZ_33_MONOMER

Subsystem: Glycolysis / Gluconeogenesis